One subsystem of SRR9222289.asm1 (Gibbons-Lab/2021_microbiome_course_data), a genome-scale metabolic model of an organism or community that the file does not name: 6 reactions and 3 genes.
The model file names no subsystems; reactions are grouped by the subsystem or pathway that their identifiers have in BiGG, VMH, KEGG or MetaCyc, so a group may be only a fragment of its pathway.

1. Adenosylcobinamide-phosphate synthase, EC 6.3.1.10
   Adenosyl-cobyric acid + 1-Aminopropan-2-ol + ATP → Adenosyl cobinamide + ADP + H+ + Phosphate  (cytosol)
   Genes: k141_60_6

2. Adenosylcobinamide-phosphate synthase, EC 6.3.1.10
   Adenosyl-cobyric acid + D-1-Aminopropan-2-ol O-phosphate + ATP → Adenosyl cobinamide phosphate + ADP + H+ + Phosphate  (cytosol)
   Genes: k141_60_6

3. Hydroxymethylpyrimidine kinase (CTP)
   4-Amino-5-hydroxymethyl-2-methylpyrimidine + CTP → 4-Amino-2-methyl-5-phosphomethylpyrimidine + CDP + H+  (cytosol)
   Genes: k141_10_105

4. Hydroxymethylpyrimidine kinase (UTP)
   4-Amino-5-hydroxymethyl-2-methylpyrimidine + UTP → 4-Amino-2-methyl-5-phosphomethylpyrimidine + H+ + UDP  (cytosol)
   Genes: k141_10_105

5. Hydroxymethylpyrimidine kinase (GTP)
   4-Amino-5-hydroxymethyl-2-methylpyrimidine + GTP → 4-Amino-2-methyl-5-phosphomethylpyrimidine + GDP + H+  (cytosol)
   Genes: k141_10_105

6. Phosphopantothenate-cysteine ligase, EC 6.3.2.5
   D-4'-Phosphopantothenate + CTP + L-Cysteine → N-((R)-4-Phosphopantothenoyl)-L-cysteine + CDP + H+ + Phosphate  (cytosol)
   Genes: k141_17_11

Genes: k141_60_6, k141_10_105, k141_17_11

Subsystem: Vitamins and Cofactor Biosynthesis